One subsystem of Lactobacillus helveticus strain 459_LHEL (Tjmoutinho/Lactobacillus), a genome-scale metabolic model of Lactobacillus helveticus: 4 reactions and 5 genes.
The model file names no subsystems; reactions are grouped by the subsystem or pathway that their identifiers have in BiGG, VMH, KEGG or MetaCyc, so a group may be only a fragment of its pathway.

1. Palmitoyl-CoA:retinol O-acyltransferase, EC 2.3.1.76
   Palmitoyl-CoA + Retinol ⇌ CoA + Retinol palmitate  (cytosol)
   Genes: 1587_._24_._peg_._362

2. Acyl-CoA:retinol O-acyltransferase, EC 2.3.1.76
   Retinol + Acyl-CoA ⇌ CoA + H+ + Retinyl ester  (cytosol)
   Genes: 1587_._24_._peg_._362

3. Retinol:NAD+ oxidoreductase, EC 1.1.1.1, 1.1.1.105
   NAD + Retinol ⇌ NADH + H+ + Retinal  (cytosol)
   Genes: 1587_._24_._peg_._11 or 1587_._24_._peg_._1517 or 1587_._24_._peg_._1518 or 1587_._24_._peg_._1618

4. Palmitoyl-CoA:retinol O-acyltransferase, EC 2.3.1.76
   Palmitoyl-CoA + 11-cis-Retinol ⇌ CoA + 11-cis-Retinyl palmitate  (cytosol)
   Genes: 1587_._24_._peg_._362

Subsystem: Retinol metabolism